Fatty acid elongation in Sphingobacterium thalpophilum
Subsystem of 259.5 (emmamglass/ProbioticsAndWomensHealth), a genome-scale metabolic model of Sphingobacterium thalpophilum. It holds 19 reactions and 5 genes.
The model file names no subsystems; reactions are grouped by the subsystem or pathway that their identifiers have in BiGG, VMH, KEGG or MetaCyc, so a group may be only a fragment of its pathway.
Identifiers like stha:NCTC11429_04833 are KEGG genes, often of other species, which seem to stand in for this genome's matching genes.

- 3-Oxododecanoyl-CoA + NADH + H+ <-> (S)-3-Hydroxydodecanoyl-CoA + NAD in the cytosol. 3-Hydroxyacyl-Coa Dehydrogenase (C12:0) (EC 1.1.1.211, 1.1.1.35), encoded by stha:NCTC11429_04833 or stha:NCTC11429_01983.
- (S)-3-Hydroxydodecanoyl-CoA <-> (2E)-Dodecenoyl-CoA + H2O in the cytosol. Enoyl-Coa Hydratase (C12:0) (EC 4.2.1.17, 4.2.1.74), encoded by stha:NCTC11429_04833 or dex:HWD60_13890.
- 3-Oxotetradecanoyl-CoA + NADH + H+ <-> (S)-3-Hydroxytetradecanoyl-CoA + NAD in the cytosol. 3-Hydroxyacyl-Coa Dehydrogenase (C14:0) (EC 1.1.1.211, 1.1.1.35), encoded by stha:NCTC11429_04833 or stha:NCTC11429_01983.
- (S)-3-Hydroxytetradecanoyl-CoA <-> (2E)-Tetradecenoyl-CoA + H2O in the cytosol. Enoyl-Coa Hydratase (C14:0) (EC 4.2.1.17, 4.2.1.74), encoded by stha:NCTC11429_04833 or dex:HWD60_13890.
- 3-Oxopalmitoyl-CoA + NADH + H+ <-> (S)-3-Hydroxyhexadecanoyl-CoA + NAD in the cytosol. 3-Hydroxyacyl-Coa Dehydrogenase (C16:0) (EC 1.1.1.211, 1.1.1.35), encoded by stha:NCTC11429_04833 or stha:NCTC11429_01983.
- (S)-3-Hydroxyhexadecanoyl-CoA <-> (2E)-Hexadecenoyl-CoA + H2O in the cytosol. Enoyl-Coa Hydratase (C16:0) (EC 4.2.1.17, 4.2.1.74), encoded by stha:NCTC11429_04833 or dex:HWD60_13890.
- (S)-3-Hydroxyacyl-CoA <-> trans-2-Enoyl-CoA + H2O in the cytosol. (3S)-3-Hydroxyacyl-CoA hydro-lyase (EC 4.2.1.-, 4.2.1.134, 4.2.1.17), encoded by dex:HWD60_13890.
- 3-Oxodecanoyl-CoA + NADH + H+ <-> NAD + (S)-Hydroxydecanoyl-CoA in the cytosol. 3-Hydroxyacyl-Coa Dehydrogenase (C10:0) (EC 1.1.1.211, 1.1.1.35), encoded by stha:NCTC11429_01983.
- (S)-Hydroxydecanoyl-CoA <-> (2E)-Decenoyl-CoA + H2O in the cytosol. Enoyl-Coa Hydratase (C10:0) (EC 4.2.1.17, 4.2.1.74), encoded by stha:NCTC11429_04833 or dex:HWD60_13890.
- CoA + 3-Oxododecanoyl-CoA <-> Acetyl-CoA + Decanoyl-CoA in the cytosol. 3-ketoacyl-CoA thiolase (EC 2.3.1.16), encoded by stha:NCTC11429_01984.
- Acetyl-CoA + Butyryl-CoA <-> CoA + 3-Oxohexanoyl-CoA in the cytosol. Acetyl-Coa C-Acyltransferase, Putative / 3-Ketoacyl-Coa Thiolase, Putative (EC 2.3.1.16, 2.3.1.9), encoded by stha:NCTC11429_04831 or stha:NCTC11429_01984.
- 3-Oxohexanoyl-CoA + NADH + H+ <-> NAD + (S)-Hydroxyhexanoyl-CoA in the cytosol. 3-Hydroxyacyl-Coa Dehydrogenase (C6:0) (EC 1.1.1.211, 1.1.1.35), encoded by stha:NCTC11429_04833 or stha:NCTC11429_01983.
- (S)-Hydroxyhexanoyl-CoA <-> (2E)-Hexenoyl-CoA + H2O in the cytosol. Enoyl-Coa Hydratase (C6:0) (EC 4.2.1.-, 4.2.1.17, 4.2.1.74), encoded by stha:NCTC11429_04833 or dex:HWD60_13890.
- CoA + 3-Oxopalmitoyl-CoA <-> Acetyl-CoA + Myristoyl-CoA in the cytosol. 3-ketoacyl-CoA thiolase (EC 2.3.1.155, 2.3.1.16), encoded by stha:NCTC11429_01984.
- Acetyl-CoA + Hexanoyl-CoA <-> CoA + 3-Oxooctanoyl-CoA in the cytosol. Acetyl-Coa C-Acyltransferase, Putative / 3-Ketoacyl-Coa Thiolase, Putative (EC 2.3.1.16), encoded by stha:NCTC11429_01984.
- 3-Oxooctanoyl-CoA + NADH + H+ <-> (S)-Hydroxyoctanoyl-CoA + NAD in the cytosol. 3-Hydroxyacyl-Coa Dehydrogenase (C8:0) (EC 1.1.1.211, 1.1.1.35), encoded by stha:NCTC11429_04833 or stha:NCTC11429_01983.
- (S)-Hydroxyoctanoyl-CoA <-> (2E)-Octenoyl-CoA + H2O in the cytosol. Enoyl-Coa Hydratase (C8:0) (EC 4.2.1.17, 4.2.1.74), encoded by stha:NCTC11429_04833 or dex:HWD60_13890.
- CoA + 3-Oxotetradecanoyl-CoA <-> Acetyl-CoA + Lauroyl-CoA in the cytosol. 3-ketoacyl-CoA thiolase (EC 2.3.1.16), encoded by stha:NCTC11429_01984.
- CoA + 3-Oxodecanoyl-CoA <-> Acetyl-CoA + Octanoyl-CoA in the cytosol. 3-ketoacyl-CoA thiolase (EC 2.3.1.16), encoded by stha:NCTC11429_01984.

Genes: stha:NCTC11429_04833, stha:NCTC11429_01983, dex:HWD60_13890, stha:NCTC11429_04831, stha:NCTC11429_01984